One subsystem of Oscillatoria-nigro-viridis (paromita98/RECONSTRUCTION-OF-GENOME-SCALE-METABOLIC-MODEL), a genome-scale metabolic model of an organism or community that the file does not name: 28 reactions and 4 genes.

- D-Glucose + ATP → H+ + ADP + D-glucose-6-phosphate in the cytosol. ATP:D-glucose 6-phosphotransferase (EC 2.7.1.1, 2.7.1.2), no gene assigned. KEGG R00299; MetaNetX MNXR100612.
- D-glucose-6-phosphate ⇌ D-fructose-6-phosphate in the cytosol. D-glucose-6-phosphate aldose-ketose-isomerase (EC 5.3.1.9), encoded by NC_019729_1_5842249_5843790. KEGG R00771; MetaNetX MNXR106678.
- ATP + D-fructose-6-phosphate → H+ + ADP + D-fructose-1,6-bisphosphate in the cytosol. ATP:D-fructose-6-phosphate 1-phosphotransferase (EC 2.7.1.11), encoded by NC_019729_1_6357346_6356273. KEGG R00756; MetaNetX MNXR106666.
- D-fructose-1,6-bisphosphate ⇌ Glycerone-phosphate + Glyceraldehyde3-phosphate in the cytosol. D-fructose-1,6-bisphosphate D-glyceraldehyde-3-phosphate-lyase (glycerone-phosphate-forming) (EC 4.1.2.13, 4.1.2.7), encoded by NC_019729_1_2340073_2341128. KEGG R01068; MetaNetX MNXR99459.
- H+ + NADH + Glycerone-phosphate → NAD + Glycerol-3-phosphate in the cytosol. sn-Glycerol-3-phosphate:NAD+ 2-oxidoreductase (EC 1.1.1.94), encoded by NC_019729_1_5824523_5825431. KEGG R00842; MetaNetX MNXR99876.
- Sedoheptulose 1,7-bisphosphate ⇌ Glycerone-phosphate + D-Erythrose4-phosphate in the cytosol. Sedoheptulose 1,7-bisphosphate D-glyceraldehyde-3-phosphate-lyase (EC 4.1.2.13, 4.1.2.7), encoded by NC_019729_1_2340073_2341128. KEGG R01829; MetaNetX MNXR99461.
- D-fructose-1-phosphate ⇌ Glycerone-phosphate + D-Glyceraldehyde in the cytosol. D-Fructose 1-phosphate D-glyceraldehyde-3-phosphate-lyase (EC 4.1.2.13, 4.1.2.7), encoded by NC_019729_1_2340073_2341128. KEGG R02568; MetaNetX MNXR99460.
- 1,6-di-O-phosphonato-beta-D-fructofuranose ⇌ Glycerone-phosphate + Glyceraldehyde3-phosphate in the cytosol. beta-D-fructose-1,6-bisphosphate D-glyceraldehyde-3-phosphate-lyase (glycerone-phosphate-forming) (EC 4.1.2.13, 4.1.2.7), encoded by NC_019729_1_2340073_2341128.
- CTP + D-fructose-6-phosphate → H+ + CDP + D-fructose-1,6-bisphosphate in the cytosol. CTP:D-fructose-6-phosphate 1-phosphotransferase (EC 2.7.1.11), encoded by NC_019729_1_6357346_6356273. KEGG R00767; MetaNetX MNXR106674.
- UTP + D-fructose-6-phosphate → H+ + UDP + D-fructose-1,6-bisphosphate in the cytosol. UTP:D-fructose-6-phosphate 1-phosphotransferase (EC 2.7.1.11), encoded by NC_019729_1_6357346_6356273. KEGG R00769; MetaNetX MNXR106676.
- ITP + D-fructose-6-phosphate → H+ + IDP + D-fructose-1,6-bisphosphate in the cytosol. ITP:D-fructose-6-phosphate 1-phosphotransferase (EC 2.7.1.11), encoded by NC_019729_1_6357346_6356273. KEGG R00770; MetaNetX MNXR106677.
- beta-D-Glucose 6-phosphate ⇌ D-fructose-6-phosphate in the cytosol. beta-D-Glucose 6-phosphate ketol-isomerase (EC 5.3.1.9), encoded by NC_019729_1_5842249_5843790.
- D-glucose-6-phosphate ⇌ beta-D-Glucose 6-phosphate in the cytosol. alpha-D-Glucose 6-phosphate ketol-isomerase (EC 5.3.1.9), encoded by NC_019729_1_5842249_5843790.
- ATP + beta-D-Glucose → H+ + ADP + beta-D-Glucose 6-phosphate in the cytosol. ATP:beta-D-glucose 6-phosphotransferase (EC 2.7.1.1, 2.7.1.2), no gene assigned. KEGG R01600; MetaNetX MNXR107081.
- ATP + Sedoheptulose7-phosphate → H+ + ADP + Sedoheptulose 1,7-bisphosphate in the cytosol. ATP:Sedoheptulose 7-phosphate 1-phosphotransferase (EC 2.7.1.11), encoded by NC_019729_1_6357346_6356273. KEGG R01843; MetaNetX MNXR102510.
- CTP + Sedoheptulose7-phosphate → H+ + CDP + Sedoheptulose 1,7-bisphosphate in the cytosol. CTP:Sedoheptulose 7-phosphate 1-phosphotransferase (EC 2.7.1.11), encoded by NC_019729_1_6357346_6356273.
- UTP + Sedoheptulose7-phosphate → H+ + UDP + Sedoheptulose 1,7-bisphosphate in the cytosol. UTP:Sedoheptulose 7-phosphate 1-phosphotransferase (EC 2.7.1.11), encoded by NC_019729_1_6357346_6356273.
- ITP + Sedoheptulose7-phosphate → H+ + IDP + Sedoheptulose 1,7-bisphosphate in the cytosol. ITP:Sedoheptulose 7-phosphate 1-phosphotransferase (EC 2.7.1.11), encoded by NC_019729_1_6357346_6356273.
- ATP + D-Tagatose 6-phosphate → H+ + ADP + D-Tagatose 1,6-biphosphate in the cytosol. ATP:D-tagatose-6-phosphate 1-phosphotransferase (EC 2.7.1.11), encoded by NC_019729_1_6357346_6356273. KEGG R03236; MetaNetX MNXR102509.
- CTP + D-Tagatose 6-phosphate → H+ + CDP + D-Tagatose 1,6-biphosphate in the cytosol. CTP:D-Tagatose 6-phosphate 1-phosphotransferase (EC 2.7.1.11), encoded by NC_019729_1_6357346_6356273. KEGG R03237; MetaNetX MNXR108039.
- UTP + D-Tagatose 6-phosphate → H+ + UDP + D-Tagatose 1,6-biphosphate in the cytosol. UTP:D-Tagatose 6-phosphate 1-phosphotransferase (EC 2.7.1.11), encoded by NC_019729_1_6357346_6356273. KEGG R03238; MetaNetX MNXR108040.
- ITP + D-Tagatose 6-phosphate → H+ + IDP + D-Tagatose 1,6-biphosphate in the cytosol. ITP:D-Tagatose 6-phosphate 1-phosphotransferase (EC 2.7.1.11), encoded by NC_019729_1_6357346_6356273. KEGG R03239; MetaNetX MNXR108041.
- ATP + ALPHA-D-GLUCOSE → H+ + ADP + 6-O-phosphonato-alpha-D-glucopyranose in the cytosol. ATP:alpha-D-glucose 6-phosphotransferase (EC 2.7.1.1, 2.7.1.2), no gene assigned.
- 6-O-phosphonato-alpha-D-glucopyranose ⇌ 6-O-phosphonato-beta-D-fructofuranose in the cytosol. alpha-D-Glucose 6-phosphate ketol-isomerase (EC 5.3.1.9), encoded by NC_019729_1_5842249_5843790.
- CTP + 6-O-phosphonato-beta-D-fructofuranose → H+ + CDP + 1,6-di-O-phosphonato-beta-D-fructofuranose in the cytosol. CTP:D-fructose-6-phosphate 1-phosphotransferase (EC 2.7.1.11), encoded by NC_019729_1_6357346_6356273.
- UTP + 6-O-phosphonato-beta-D-fructofuranose → H+ + UDP + 1,6-di-O-phosphonato-beta-D-fructofuranose in the cytosol. UTP:D-fructose-6-phosphate 1-phosphotransferase (EC 2.7.1.11), encoded by NC_019729_1_6357346_6356273.
- ITP + 6-O-phosphonato-beta-D-fructofuranose → H+ + IDP + 1,6-di-O-phosphonato-beta-D-fructofuranose in the cytosol. ITP:D-fructose-6-phosphate 1-phosphotransferase (EC 2.7.1.11), encoded by NC_019729_1_6357346_6356273.
- ATP + 6-O-phosphonato-beta-D-fructofuranose → H+ + ADP + 1,6-di-O-phosphonato-beta-D-fructofuranose in the cytosol. ATP:D-fructose-6-phosphate 1-phosphotransferase (EC 2.7.1.11), encoded by NC_019729_1_6357346_6356273.

Subsystem: 1,3-propanediol biosynthesis (engineered)